Phenylpropanoid biosynthesis in Escherichia coli 178900
Subsystem of AGORA2 Escherichia coli 178900, a genome-scale metabolic model of Escherichia coli 178900, version 2.01. It holds 4 reactions and 2 genes.

reaction | equation | compartment | EC | gene rule | PMID
Coniferyl aldehyde:NADP oxidoreductase | Coniferaldehyde + Water + Nicotinamide adenine dinucleotide phosphate ⇌ Ferulate + 2 proton + Nicotinamide adenine dinucleotide phosphate - reduced | cytosol | - | EC178900_RS08605 or WP_001295619.1 | -
Coniferyl aldehyde:NAD oxidoreductase | Coniferaldehyde + Water + Nicotinamide adenine dinucleotide ⇌ Ferulate + 2 proton + Nicotinamide adenine dinucleotide - reduced | cytosol | - | WP_001295619.1 or EC178900_RS08605 | -
sinapoyl aldehyde:NADP oxidoreductase | Water + Nicotinamide adenine dinucleotide phosphate + Sinapaldehyde ⇌ 2 proton + Nicotinamide adenine dinucleotide phosphate - reduced + Sinapate | cytosol | - | WP_001295619.1 or EC178900_RS08605 | -
sinapoyl aldehyde:NAD oxidoreductase | Water + Nicotinamide adenine dinucleotide + Sinapaldehyde ⇌ 2 proton + Nicotinamide adenine dinucleotide - reduced + Sinapate | cytosol | - | WP_001295619.1 or EC178900_RS08605 | -

Genes: EC178900_RS08605, WP_001295619.1